# D-Amino acid metabolism - Aeromonas sp. CA23
KEGG pathway aero00470
Organism: Aeromonas sp. CA23 (Prokaryotes > Bacteria > other Gammaproteobacteria > Aeromonas)
Projected from a reference pathway through KEGG orthologs, so not all of it need apply to this organism.
Only part of this genome's gene assignments is listed here.
Class: Metabolism > Metabolism of other amino acids

[Reactions]
* L-Arginine <=> D-Arginine (R00567, EC 5.1.1.10). Catalysed by amino-acid racemase: alr (CK910_14690).
* L-Alanine <=> D-Alanine (R00401, EC 5.1.1.1). Catalysed by alanine racemase: alr (CK910_18475), alr (CK910_23460).
* L-Glutamine <=> D-Glutamine (R00579, EC 5.1.1.10). Catalysed by amino-acid racemase: alr.
* L-Serine <=> D-Serine (R00589, EC 5.1.1.10). Catalysed by amino-acid racemase: alr.
* L-Ornithine <=> D-Ornithine (R00672, EC 5.1.1.10). Catalysed by amino-acid racemase: alr.
* L-Cysteine <=> D-Cysteine (R00903, EC 5.1.1.10). Catalysed by amino-acid racemase: alr.
* LL-2,6-Diaminoheptanedioate <=> meso-2,6-Diaminoheptanedioate (R02735, EC 5.1.1.7). Catalysed by diaminopimelate epimerase: CK910_02665.
* meso-2,6-Diaminoheptanedioate => L-Lysine. meso-2,6-Diaminoheptanedioate <=> L-Lysine + CO2 (R00451, EC 4.1.1.20). Catalysed by diaminopimelate decarboxylase: lysA (CK910_02670).
* L-Lysine <=> D-Lysine (R00460, EC 5.1.1.10). Catalysed by amino-acid racemase: alr.
